Pathway: D-Amino acid metabolism - Taylorella equigenitalis MCE9
KEGG pathway teq00470
Organism: Taylorella equigenitalis MCE9 (Prokaryotes > Bacteria > Betaproteobacteria > Taylorella)
Genes are placed on KEGG's reference pathway by orthology. The organism may not use every step.
Only part of this genome's gene assignments is listed here.
Class: Metabolism > Metabolism of other amino acids

[Reactions]
D-Ornithine <=> 5-Amino-2-oxopentanoic acid. D-Ornithine + 2-Oxo acid <=> 5-Amino-2-oxopentanoic acid + D-Amino acid (R02459, EC 2.6.1.21). Catalysed by D-alanine transaminase: TEQUI_0685.
D-Arginine <=> 5-Guanidino-2-oxopentanoate. D-Arginine + 2-Oxo acid <=> 5-Guanidino-2-oxopentanoate + D-Amino acid (R02924, EC 2.6.1.21). Catalysed by D-alanine transaminase: TEQUI_0685.
L-Arginine <=> D-Arginine (R00567, EC 5.1.1.10). Catalysed by amino-acid racemase: TEQUI_1568.
L-Alanine <=> D-Alanine (R00401, EC 5.1.1.1). Catalysed by alanine racemase: TEQUI_1325.
D-Alanine <=> Pyruvate. D-Alanine + 2-Oxoglutarate <=> Pyruvate + D-Glutamate (R01148, EC 2.6.1.21). Catalysed by D-alanine transaminase: TEQUI_0685.
D-Alanine => D-Alanyl-D-alanine. ATP + 2 D-Alanine <=> ADP + Orthophosphate + D-Alanyl-D-alanine (R01150, EC 6.3.2.4). Catalysed by D-alanine-D-alanine ligase: TEQUI_0305.
D-Alanine <=> Pyruvate. D-Amino acid + Pyruvate <=> 2-Oxo acid + D-Alanine (R01344, EC 2.6.1.21). Catalysed by D-alanine transaminase: TEQUI_0685.
L-Glutamine <=> D-Glutamine (R00579, EC 5.1.1.10). Catalysed by amino-acid racemase: TEQUI_1568.
D-Glutamate => UDP-N-acetylmuramoyl-L-alanyl-D-glutamate. ATP + UDP-N-acetylmuramoyl-L-alanine + D-Glutamate <=> ADP + Orthophosphate + UDP-N-acetylmuramoyl-L-alanyl-D-glutamate (R02783, EC 6.3.2.9). Catalysed by UDP-N-acetylmuramoylalanine--D-glutamate ligase: TEQUI_0309.
L-Glutamate <=> D-Glutamate (R00260, EC 5.1.1.3). Catalysed by glutamate racemase: TEQUI_1268.
L-Serine <=> D-Serine (R00589, EC 5.1.1.10). Catalysed by amino-acid racemase: TEQUI_1568.
L-Ornithine <=> D-Ornithine (R00672, EC 5.1.1.10). Catalysed by amino-acid racemase: TEQUI_1568.
D-Phenylalanine <=> Phenylpyruvate. D-Phenylalanine + 2-Oxoglutarate <=> Phenylpyruvate + D-Glutamate (R01582, EC 2.6.1.21). Catalysed by D-alanine transaminase: TEQUI_0685.
L-Cysteine <=> D-Cysteine (R00903, EC 5.1.1.10). Catalysed by amino-acid racemase: TEQUI_1568.
LL-2,6-Diaminoheptanedioate <=> meso-2,6-Diaminoheptanedioate (R02735, EC 5.1.1.7). Catalysed by diaminopimelate epimerase: TEQUI_0777.
meso-2,6-Diaminoheptanedioate => L-Lysine. meso-2,6-Diaminoheptanedioate <=> L-Lysine + CO2 (R00451, EC 4.1.1.20). Catalysed by diaminopimelate decarboxylase: TEQUI_0511.
L-Lysine <=> D-Lysine (R00460, EC 5.1.1.10). Catalysed by amino-acid racemase: TEQUI_1568.
D-Lysine => 6-Amino-2-oxohexanoate. D-Lysine + 2-Oxo acid <=> 6-Amino-2-oxohexanoate + D-Amino acid (R02851, EC 2.6.1.21). Catalysed by D-alanine transaminase: TEQUI_0685.
